Path2Models BMID000000141062: Benzoxazinoid biosynthesis
Organism: Klebsiella pneumoniae subsp. pneumoniae (strain HS11286)
1 reaction and 1 gene.
The model assigns no subsystems; reactions are grouped by the KEGG pathway of their KEGG reaction, so a group may be only a fragment of its pathway. Arrows are two-way because the pipeline did not curate directions.

1. (1S,2R)-1-C-(indol-3-yl)glycerol 3-phosphate D-glyceraldehyde-3-phosphate-lyase (MNXR5141_i), EC 4.1.2.8, 4.2.1.20
   indole + D-glyceraldehyde 3-phosphate <-> (1S,2R)-1-C-(indol-3-yl)glycerol 3-phosphate(2-)  (intracellular)
   Genes: KPHS_21590
   KEGG R02340